Nucleotide interconversion in Roseburia hominis
Subsystem of Roseburia hominis A2-183 (liaochen1988/DFdynamics), a genome-scale metabolic model of Roseburia hominis. It holds 9 reactions and 12 genes.
The model file names no subsystems; reactions are grouped by the subsystem or pathway that their identifiers have in BiGG, VMH, KEGG or MetaCyc, so a group may be only a fragment of its pathway.

1. 2,3-Cyclic UMP 3-nucleotidohydrolase, EC 3.1.4.16
   2,3-cyclic UMP(1-) + H2O => 3-UMP(2-) + H+  (cytoplasm)
   Genes: g.26995.CDS.3043

2. 2,3-Cyclic CMP 3-nucleotidohydrolase, EC 3.1.4.16
   2,3-Cyclic CMP + H2O => 3-cmp + H+  (cytoplasm)
   Genes: g.26995.CDS.3043

3. 2,3-Cyclic AMP 3-nucleotidohydrolase, EC 3.1.4.16
   2,3-Cyclic AMP + H2O => 3-AMP(2-) + H+  (cytoplasm)
   Genes: g.26995.CDS.3043

4. 2,3-Cyclic GMP 3-nucleotidohydrolase, EC 3.1.4.16
   2,3-Cyclic GMP + H2O => 3-GMP + H+  (cytoplasm)
   Genes: g.26995.CDS.3043

5. ITPcytidine 5-phosphotransferase, EC 2.7.4.14
   Cytidine + ITP(3-) => CMP + H+ + IDP(3-)  (cytoplasm)
   Genes: g.26995.CDS.1693 or g.26995.CDS.865 or g.26995.CDS.962 or g.26995.CDS.2703 or g.26995.CDS.1131 or g.26995.CDS.1249

6. UTPcytidine 5-phosphotransferase, EC 2.7.1.48
   Cytidine + UTP => CMP + H+ + UDP  (cytoplasm)
   Genes: g.26995.CDS.329 or g.26995.CDS.1369

7. ATP:dUMP Phosphotransferase, EC 3.2.1.18
   ATP + dUMP <=> ADP + dUDP  (cytoplasm)
   Genes: g.26995.CDS.1258

8. Uridine triphosphate:AMP phosphotransferase, EC 2.7.4.10
   AMP + UTP <=> ADP + UDP  (cytoplasm)
   Genes: 585394.18.peg.2911

9. ATP:AMP Phosphotransferase Ec:2.7.4.11
   ATP + dAMP(2-) <=> ADP + dADP  (cytoplasm)
   Genes: g.26995.CDS.2683